Glutamate metabolism in Mycolicibacterium fortuitum
Subsystem of Mycobacterium_fortuitum_subsp_fortuitum_DSM_46621 (opencobra/cobratoolbox), a genome-scale metabolic model of Mycolicibacterium fortuitum. It holds 11 reactions and 28 genes.

1. glutamate racemase (GLUR), EC 5.1.1.3
   D-Glutamate <=> L-glutamate(1-)  (cytosol)
   Genes: 1214102.3.peg.1309

2. 4-aminobutyrate transaminase (ABTAr)
   4-Aminobutanoate + 2-Oxoglutarate <=> L-glutamate(1-) + Succinic semialdehyde  (cytosol)
   Genes: g.25575.CDS.1696 or g.25575.CDS.3586 or g.25575.CDS.4370

3. Glutamine Synthetase (GLNS), EC 6.3.1.2
   ATP + L-glutamate(1-) + Ammonium => ADP + L-glutamine + H+ + phosphate  (cytosol)
   Genes: 1214102.3.peg.2283 or 1214102.3.peg.3583 or 1214102.3.peg.5406 or 1214102.3.peg.5921 or 1214102.3.peg.719

4. glutaminase (GLUN), EC 1.4.1.13, 1.4.7.1, 3.5.1.2
   L-glutamine + H2O => L-glutamate(1-) + Ammonium  (cytosol)
   Genes: 1214102.3.peg.1332 or 1214102.3.peg.718

5. Glutamate Decarboxylase (GLUDC), EC 4.1.1.15
   L-glutamate(1-) + H+ => 4-Aminobutanoate + CO2  (cytosol)
   Genes: g.25575.CDS.798 or g.25575.CDS.5273

6. glutamate dehydrogenase (NAD) (GLUDxi), EC 1.4.1.2, 1.4.1.3, 1.4.1.4
   L-glutamate(1-) + H2O + NAD+ => 2-Oxoglutarate + H+ + NADH + Ammonium  (cytosol)
   Genes: 1214102.3.peg.2533 or 1214102.3.peg.467

7. glutamate dehydrogenase (NADP) (GLUDy), EC 1.4.1.13, 1.4.1.3, 1.4.1.4
   L-glutamate(1-) + H2O + NADP+ <=> 2-Oxoglutarate + H+ + NADPH + Ammonium  (cytosol)
   Genes: 1214102.3.peg.2533 or 1214102.3.peg.3121

8. L-Glutamate:NADP+ oxidoreductase (transaminating) (GLUOX)
   2 L-glutamate(1-) + NADP+ <=> 2-Oxoglutarate + L-glutamine + H+ + NADPH  (cytosol)
   Genes: (g.25575.CDS.5050 or g.25575.CDS.5869 or g.25575.CDS.2028) and (g.25575.CDS.5588 or g.25575.CDS.5150)

9. glutamate synthase (NADPH) (GLUSy), EC 1.4.1.13
   2-Oxoglutarate + L-glutamine + H+ + NADPH => 2 L-glutamate(1-) + NADP+  (cytosol)
   Genes: 1214102.3.peg.2285 or 1214102.3.peg.2286 or 1214102.3.peg.5092 or 1214102.3.peg.5093 or 1214102.3.peg.5128 or 1214102.3.peg.5129

10. 1-pyrroline-5-carboxylate dehydrogenase (P5CD), EC 1.2.1.88, 1.5.1.12
   1-Pyrroline-5-carboxylate + 2 H2O + NAD+ => L-glutamate(1-) + H+ + NADH  (cytosol)
   Genes: g.25575.CDS.1415

11. 1-pyrroline-5-carboxylate dehydrogenase (PUTA3), EC 1.2.1.88, 1.5.1.12
   L-Glutamate 5-semialdehyde + H2O + NAD+ => L-glutamate(1-) + 2 H+ + NADH  (cytosol)
   Genes: g.25575.CDS.1415

Genes: g.25575.CDS.1696, g.25575.CDS.3586, g.25575.CDS.4370, 1214102.3.peg.2283, 1214102.3.peg.3583, 1214102.3.peg.5406, 1214102.3.peg.5921, 1214102.3.peg.719, g.25575.CDS.798, g.25575.CDS.5273, 1214102.3.peg.2533, 1214102.3.peg.467, 1214102.3.peg.3121, 1214102.3.peg.1332, 1214102.3.peg.718, g.25575.CDS.5050, g.25575.CDS.5869, g.25575.CDS.2028, g.25575.CDS.5588, g.25575.CDS.5150, 1214102.3.peg.1309, 1214102.3.peg.2285, 1214102.3.peg.2286, 1214102.3.peg.5092, 1214102.3.peg.5093, 1214102.3.peg.5128, 1214102.3.peg.5129, g.25575.CDS.1415